One subsystem of Model Exported from COBRA Toolbox (emilpaulitz/PCM), a genome-scale metabolic model of an organism or community that the file does not name: 6 reactions and 2 genes.

- Violaxanthin => neoxanthin in the chloroplast. violaxanthin-neoxanthin isomerase (epoxide-opening) (EC 5.3.99.9), no gene assigned.
- neoxanthin => Violaxanthin in the chloroplast. violaxanthin-neoxanthin isomerase (epoxide-opening) (reversible) (EC 5.3.99.9), no gene assigned.
- neoxanthin => 9'-cis-Neoxanthin in the chloroplast. rxn04758 (EC 1.14.15.24), encoded by ATZin9_4G33110.
- 9'-cis-Neoxanthin => neoxanthin in the chloroplast. R06949 (reversible) (EC 1.14.15.24), encoded by ATZin9_4G33110.
- neoxanthin => 9'-cis-Neoxanthin in the chloroplast. rxn04758 (EC 1.14.15.24), encoded by ATZin9_5G51060.
- 9'-cis-Neoxanthin => neoxanthin in the chloroplast. R06949 (reversible) (EC 1.14.15.24), encoded by ATZin9_5G51060.

Subsystem: MetaCyc:neoxanthin biosynthesis